# Novobiocin biosynthesis - Salmonella enterica subsp. enterica serovar Heidelberg B182
KEGG pathway shb00401
Organism: Salmonella enterica subsp. enterica serovar Heidelberg B182 (Prokaryotes > Bacteria > Enterobacteria > Salmonella)
Projected from a reference pathway through KEGG orthologs, so not all of it need apply to this organism.
Class: Metabolism > Biosynthesis of other secondary metabolites

Reactions
* L-Tyrosine <=> 3-(4-Hydroxyphenyl)pyruvate. L-Tyrosine + 2-Oxoglutarate <=> 3-(4-Hydroxyphenyl)pyruvate + L-Glutamate (R00734, EC 2.6.1.1, 2.6.1.57, 2.6.1.9). Catalysed by aspartate aminotransferase: SU5_01627; histidinol-phosphate aminotransferase: SU5_02667; aromatic-amino-acid transaminase: SU5_0323.
* Prephenate => 3-(4-Hydroxyphenyl)pyruvate. Prephenate + NAD+ <=> 3-(4-Hydroxyphenyl)pyruvate + CO2 + NADH + H+ (R01728, EC 1.3.1.12). Catalysed by chorismate mutase / prephenate dehydrogenase: SU5_03206.
